Valine, leucine and isoleucine degradation in Lactiplantibacillus plantarum
Subsystem of Lactobacillus plantarum strain CIF17AN8 (Tjmoutinho/Lactobacillus), a genome-scale metabolic model of Lactiplantibacillus plantarum. It holds 3 reactions and 1 gene.
The model file names no subsystems; reactions are grouped by the subsystem or pathway that their identifiers have in BiGG, VMH, KEGG or MetaCyc, so a group may be only a fragment of its pathway.

1. L-Isoleucine:2-oxoglutarate aminotransferase (rxn01575_c), EC 2.6.1.42
   2-Oxoglutarate + L-Isoleucine ⇌ L-Glutamate + 3MOP  (cytosol)
   Genes: 1590_._347_._peg_._2434

2. L-Valine:2-oxoglutarate aminotransferase (rxn00903_c), EC 2.6.1.42, 2.6.1.6
   2-Oxoglutarate + L-Valine ⇌ L-Glutamate + 3-Methyl-2-oxobutanoate  (cytosol)
   Genes: 1590_._347_._peg_._2434

3. L-Leucine:2-oxoglutarate aminotransferase (rxn00806_c), EC 2.6.1.42, 2.6.1.6, 2.6.1.67
   2-Oxoglutarate + L-Leucine ⇌ L-Glutamate + 4MOP  (cytosol)
   Genes: 1590_._347_._peg_._2434